EMBL GEMs Clostridium papyrosolvens DSM 2782: Exchange and demand reactions
Organism: Clostridium papyrosolvens DSM 2782
167 reactions.

Boundary reactions, extracellular space, both ways: D-Glucose; H2O; H+; 2 Hydroxymethyl phenol; 2-Phosphoglycolate; L-Leucine; 3-Methylbutanoic acid; L-alanine-D-glutamate-meso-2,6-diaminoheptanedioate; 4-Aminobenzoate; 4-Hydroxybenzoate; L-Alanine; Chloride; L-Arabinose; Alpha-L-Arabinan (3 subunits); 4-Aminobutanoate; Acetoacetate; Acetaldehyde; Acetate; Choline; Phosphate; Riboflavin; Ammonium; Adenine; D-Alanyl-D-alanine; D-Alanine; L-Glutamine; L-Arginine; Cys-Gly; N-Acetyl-D-glucosamine(anhydrous)N-Acetylmuramic acid; D Arabinose; Fe3+; Arbutin; L-Lysine; L-Aspartate; Arsenite; Arsenate; Potassium; L-Proline; Beta-Alanine; Cellobiose; Methanol; Alpha Methyl D glucoside; Beta Methylglucoside; Butanol; Butanesulfonate; Butyrate (n-C4:0); Benzoate; Calcium; 1,5-Diaminopentane; Catechol; Cellulose (n=4 repeating units); Choline sulfate; Magnesium; Mn2+; Co2+; Zinc; Succinate; Formate; CO2; Carbon monoxide; Cu2+; O2; L-Glutamate; Decanoate (n-C10:0); D-Lactate; Deoxyribose; DTMP; Celluose (n=500 repeating units, beta-1,4 glc); Ethanolamine; Ethanesulfonate; Ethanol; H2; Fe2+; Enterochelin; Fe-enterobactin; Folate; Sn-Glycero-3-phosphoethanolamine; Galactomannan(n=4 repeat units mannose, alpha-1,4 man); Galactomannan (n=600 repeat units mannose, alpha-1,4 man); Galactomannan(n=6 repeat units mannose, alpha-1,4 man); Galactitol; Reduced glutathione; Glucomannan (n=4 repeat units, glc beta-1,4 man); Glucomannan (n=600 repeat units, glc beta-1,4 man); Glucomannan (n=6 repeat units, glc beta-1,4 man); D-Glucuronate; Beta-1,3/1,4-glucan (Barley, n=1500, Glc beta1->3,4 Glc); Beta-1,3/1,4-glucan (Barley, n=6, Glc beta1->3,4 Glc); Beta-1,3/1,4-glucan (Barley, n=4, Glc beta1->3,4 Glc); Glycerol 3-phosphate; Glycine betaine; Glycolate; Glycerol; Oxidized glutathione; Hydrogen peroxide; Guanine; Hydrogen sulfide; Protoheme; L-Histidine; 4-Hydroxyphenylacetate; Hydroquinone; Hypoxanthine; Indole 3 acetaldehyde; L-Isoleucine; Myo-Inositol; Isethionic acid; Alpha L Arabinan; Lactose; L-Lactate; Laminaribiose; Maltoheptaose; Two linked disacharide pentapeptide murein units (uncrosslinked, middle of chain); Two disacharide linked murein units, pentapeptide crosslinked tetrapeptide (A2pm->D-ala) (middle of chain); Two disacharide linked murein units, pentapeptide corsslinked tripeptide (A2pm->A2pm) (middle of chain); Three linked disacharide pentapeptide murein units (uncrosslinked, middle of chain); Three disacharide linked murein units (pentapeptide crosslinked tetrapeptide (A2pm->D-ala) tetrapeptide corsslinked tetrapeptide (A2pm->D-ala)) (middle of chain); Two disacharide linked murein units, tetrapeptide corsslinked tetrapeptide (A2pm->D-ala) (middle of chain); Three disacharide linked murein units (tetrapeptide crosslinked tetrapeptide (A2pm->D-ala) & tetrapeptide corsslinked tetrapeptide (A2pm->D-ala)) (middle of chain); Two linked disacharide pentapeptide and tetrapeptide murein units (uncrosslinked, middle of chain); Two linked disacharide tetrapeptide murein units (uncrosslinked, middle of chain); Two linked disacharide tetrapeptide and tripeptide murein units (uncrosslinked, middle of chain); Two linked disacharide pentapeptide and tripeptide murein units (uncrosslinked, middle of chain); L-Methionine; Molybdate; Undecaprenyl-diphospho-N-acetylmuramoyl-(N-acetylglucosamine)-L-ala-D-glu-meso-2,6-diaminopimeloyl-D-ala-D-ala; Undecaprenyl diphosphate; Methanesulfonate; Nitrogen; Nitrite; Nitrate; Octanoate (n-C8:0); Phenylacetic acid; Phthiocerol dimycocerosate A (Mtb); Propionate (n-C3:0); Putrescine; Pyridoxine; Pyruvate; Sulfate; L-Valine; Raffinose; Spermidine; Urea; D-Ribose; Salmochelin-S4; Salicin; D-Sorbitol; Sulfite; Sulfur; Sucrose; Sulfoacetate.

Boundary reactions, extracellular space, both ways: L-tartrate; Toluene; Thiosulfate; Undecaprenyl phosphate; Uracil; Xanthosine; Xylan (12 backbone units, 3 glcur side chain); Xylan (4 backbone units, 1 glcur side chain); Xylan (8 backbone units, 2 glcur side chain); Xylotriose; Xylobiose; L-Xylulose.

Boundary reactions, cytosol, leaves the system: 2-Octaprenyl-6-hydroxyphenol; 4-Hydroxy-benzyl alcohol; 5'-deoxyribose; Molybdate; (2R,4S)-2-methyl-2,3,3,4-tetrahydroxytetrahydrofuran.